Vitamin B6 metabolism in Acinetobacter baumannii strain 470.2931
Subsystem of iCN718 strain model 470.2931, a genome-scale metabolic model of Acinetobacter baumannii strain 470.2931. It holds 11 reactions and 7 genes.

1. Erythrose 4-phosphate dehydrogenase (E4PD), EC 1.2.1.72
   D-Erythrose 4-phosphate + H2O + NAD+ <-> 4-Phospho-D-erythronate + 2 H+ + NADH  (cytosol)
   Genes: ABAYE2594

2. Erythronate 4-phosphate (4per) dehydrogenase (PERD), EC 1.1.1.290
   4-Phospho-D-erythronate + NAD+ <-> H+ + NADH + 2-Oxo-3-hydroxy-4-phosphobutanoate  (cytosol)
   Genes: ABAYE0853

3. O-Phospho-4-hydroxy-L-threonine:2-oxoglutarate aminotransferase (OHPBAT), EC 2.6.1.52
   L-Glutamate + 2-Oxo-3-hydroxy-4-phosphobutanoate <-> 2-Oxoglutarate + O-Phospho-4-hydroxy-L-threonine  (cytosol)
   Genes: ABAYE0877

4. 4-Hydroxy-L-threonine synthase (4HTHRS), EC 4.2.3, 4.2.3.1
   H2O + O-Phospho-4-hydroxy-L-threonine -> 4-Hydroxy-L-threonine + Phosphate  (cytosol)
   Genes: ABAYE3531

5. HT44D
   H+ + NAD+ + O-Phospho-4-hydroxy-L-threonine -> 3-Amino-2-oxopropyl phosphate + CO2 + NADH  (cytosol)
   Genes: ABAYE0489

6. P5PSDP
   3-Amino-2-oxopropyl phosphate + 1-deoxy-D-xylulose 5-phosphate + NAD+ -> CO2 + 2 H2O + H+ + NADH + Pyridoxine 5'-phosphate + Phosphate  (cytosol)
   Genes: ABAYE0945

7. Pyridoxine 5'-phosphate oxidase (PDX5POi), EC 1.4.3.5
   O2 + Pyridoxine 5'-phosphate -> Hydrogen peroxide + Pyridoxal 5'-phosphate  (cytosol)
   Genes: ABAYE0168

8. Pyridoxal 5-phosphate phosphatase (PYDXPP), EC 3.1.3.74
   H2O + Pyridoxal 5'-phosphate -> Phosphate + Pyridoxal  (cytosol)

9. Pyridoxine oxidase (PYDXNO), EC 1.1.3.12, 1.4.3.5
   O2 + Pyridoxine <-> Hydrogen peroxide + Pyridoxal  (cytosol)
   Genes: ABAYE0168

10. Pyridoxal oxidase (PYDXO), EC 1.4.3.5
   2 H2O + Ammonium + 0.5 O2 + Pyridoxal <-> 2 Hydrogen peroxide + Pyridoxamine  (cytosol)
   Genes: ABAYE0168

11. Pyridoxamine 5'-phosphate oxidase (PYAM5PO), EC 1.4.3.5
   H2O + O2 + Pyridoxamine 5'-phosphate -> Hydrogen peroxide + Ammonium + Pyridoxal 5'-phosphate  (cytosol)
   Genes: ABAYE0168

Genes: ABAYE2594, ABAYE0853, ABAYE0877, ABAYE3531, ABAYE0168, ABAYE0489, ABAYE0945